One subsystem of Lactobacillus gasseri ATCC 33323 (idlip/cg-pipeline), a genome-scale metabolic model of Lactobacillus gasseri ATCC 33323 = JCM 1131: 11 reactions and 5 genes.

- meso-2,6-Diaminoheptanedioate + Water + Nicotinamide adenine dinucleotide phosphate ⇌ proton + L-2-Amino-6-oxopimelate + Nicotinamide adenine dinucleotide phosphate - reduced + Ammonium in the cytoplasm. Meso-diaminopimelate D-dehydrogenase (EC 1.4.1.16), no gene assigned.
- ATP + Dihydropteroate + L-glutamate(1-) → ADP + 7,8-Dihydrofolate + proton + hydrogenphosphate in the cytoplasm. dihydrofolate synthase (EC 6.3.2.12), encoded by 324831.17.peg.1213 and 324831.17.peg.1213.
- 7,8-Dihydrofolate + Nicotinamide adenine dinucleotide phosphate ⇌ Folate + Nicotinamide adenine dinucleotide phosphate - reduced in the cytoplasm. dihydrofolate reductase (EC 1.5.1.3), encoded by 324831.17.peg.821.
- 7,8-Dihydrofolate + proton + Nicotinamide adenine dinucleotide phosphate - reduced ⇌ Nicotinamide adenine dinucleotide phosphate + 5,6,7,8-Tetrahydrofolate in the cytoplasm. Dihydrofolate Reductase (EC 1.5.1.3), encoded by 324831.17.peg.821.
- ATP + L-glutamate(1-) + 5,6,7,8-Tetrahydrofolate → ADP + proton + hydrogenphosphate + Tetrahydrofolyl-[Glu](2) in the cytoplasm. TetrahydrofolateL-glutamate gamma-ligase (ADP-forming) (EC 6.3.2.17), encoded by 324831.17.peg.1213 and 324831.17.peg.1213.
- ATP + Formate + 5,6,7,8-Tetrahydrofolate → 10-Formyltetrahydrofolate + ADP + hydrogenphosphate in the cytoplasm. Formate-Tetrahydrofolate Ligase (EC 6.3.2.17), encoded by 324831.17.peg.1010.
- 10-Formyltetrahydrofolate + ATP + 4 L-glutamate(1-) → 10-formyltetrahydrofolate-[Glu](5) + ADP + 3 Water + proton + hydrogenphosphate in the cytoplasm. Folylpolyglutamate Synthetase (10Fthf) (EC 6.3.2.17), encoded by 324831.17.peg.1213 and 324831.17.peg.1213.
- Water + 5,10-Methenyltetrahydrofolate ⇌ 10-Formyltetrahydrofolate + proton in the cytoplasm. Methenyltetrahydrofolate Cyclohydrolase (EC 3.5.4.9), encoded by (324831.17.peg.741 and 324831.17.peg.741) or 324831.17.peg.1010.
- 5-formyltetrahydrofolate(2-) + ATP → ADP + 5,10-Methenyltetrahydrofolate + hydrogenphosphate in the cytoplasm. 5-Formethyltetrahydrofolate Cyclo-Ligase (EC 6.3.3.2), encoded by 324831.17.peg.1378.
- 5,10-Methylenetetrahydrofolate + Nicotinamide adenine dinucleotide phosphate ⇌ 5,10-Methenyltetrahydrofolate + Nicotinamide adenine dinucleotide phosphate - reduced in the cytoplasm. Methylenetetrahydrofolate Dehydrogenase (NADP) (EC 1.5.1.5), encoded by 324831.17.peg.741 and 324831.17.peg.741.
- 5-Methyltetrahydrofolate + Nicotinamide adenine dinucleotide ⇌ 2 proton + 5,10-Methylenetetrahydrofolate + Nicotinamide adenine dinucleotide - reduced in the cytoplasm. 5-Methyltetrahydrofolate:NAD+ Oxidoreductase / Ec:1.5.1.20, no gene assigned.

Genes: 324831.17.peg.821, 324831.17.peg.1213, 324831.17.peg.1378, 324831.17.peg.1010, 324831.17.peg.741

Subsystem: Folate metabolism